Phosphonate and phosphinate metabolism in Mycobacterium genavense ATCC 51234
Subsystem of 1408452.3 (emmamglass/ProbioticsAndWomensHealth), a genome-scale metabolic model of Mycobacterium genavense ATCC 51234. It holds 3 reactions and 3 genes.
The model file names no subsystems; reactions are grouped by the subsystem or pathway that their identifiers have in BiGG, VMH, KEGG or MetaCyc, so a group may be only a fragment of its pathway.
Gene identifiers with a prefix, such as kbs:EPA93_07555, appear to be sequence matches in KEGG and can belong to other species.

1. Phosphonoacetate phosphonohydrolase, EC 3.11.1.2
   Fosfonet + H2O => Phosphate + Acetate + H+  (cytosol)
   Genes: kbs:EPA93_07555

2. acetyl-CoA:demethylphosphinothricin N-acetyltransferase, EC 2.3.1.-, 2.3.1.183
   Demethylphosphinothricin + Acetyl-CoA <=> N-Adpt + CoA + H+  (cytosol)
   Genes: stp:Strop_0082

3. N-acetyldemethylphosphinothricin:L-alanine:L-alanine ligase(AMP-forming)
   N-Adpt + H2O + 3 ATP + 2 L-Alanine <=> N-Acetyldemethylphosphinothricin tripeptide + 3 PPi + 3 AMP + 6 H+  (cytosol)
   Genes: ag:CAJ14037

Genes: kbs:EPA93_07555, stp:Strop_0082, ag:CAJ14037